One subsystem of ec3HP (hongzhonglu/Unified_Yeast_GEMs_Database), a genome-scale metabolic model of Saccharomyces cerevisiae S288C: 3169 reactions and 381 genes (part 10 of 18).
The model file names no subsystems; reactions are grouped by the subsystem or pathway that their identifiers have in BiGG, VMH, KEGG or MetaCyc, so a group may be only a fragment of its pathway.

1558. PE methyltransferase (1-18:0, 2-18:1), ER membrane (No1)
   9.7012e-06 prot_P05374 [cytoplasm] + pmet_r_2494 [endoplasmic reticulum membrane] -> H+ [endoplasmic reticulum membrane] + S-adenosyl-L-homocysteine [endoplasmic reticulum membrane] + phosphatidyl-N-methylethanolamine (1-18:0, 2-18:1) [endoplasmic reticulum membrane]
   Genes: CHO2 [YGR157W]

1559. PE methyltransferase (1-18:0, 2-18:1), ER membrane (No2)
   9.7012e-06 prot_P05375 [cytoplasm] + pmet_r_2494 [endoplasmic reticulum membrane] -> H+ [endoplasmic reticulum membrane] + S-adenosyl-L-homocysteine [endoplasmic reticulum membrane] + phosphatidyl-N-methylethanolamine (1-18:0, 2-18:1) [endoplasmic reticulum membrane]
   Genes: OPI3 [YJR073C]

1560. PE methyltransferase (1-18:1, 2-18:1), ER membrane (No1)
   9.7012e-06 prot_P05374 [cytoplasm] + pmet_r_2495 [endoplasmic reticulum membrane] -> H+ [endoplasmic reticulum membrane] + S-adenosyl-L-homocysteine [endoplasmic reticulum membrane] + phosphatidyl-N-methylethanolamine (1-18:1, 2-18:1) [endoplasmic reticulum membrane]
   Genes: CHO2 [YGR157W]

1561. PE methyltransferase (1-18:1, 2-18:1), ER membrane (No2)
   9.7012e-06 prot_P05375 [cytoplasm] + pmet_r_2495 [endoplasmic reticulum membrane] -> H+ [endoplasmic reticulum membrane] + S-adenosyl-L-homocysteine [endoplasmic reticulum membrane] + phosphatidyl-N-methylethanolamine (1-18:1, 2-18:1) [endoplasmic reticulum membrane]
   Genes: OPI3 [YJR073C]

1562. cholinephosphotransferase (1-16:0, 2-16:1), ER membrane (No1)
   0.00469755 prot_P22140 [cytoplasm] + pmet_r_2528 [endoplasmic reticulum membrane] -> H+ [endoplasmic reticulum membrane] + CMP [endoplasmic reticulum membrane] + phosphatidylcholine (1-16:0, 2-16:1) [endoplasmic reticulum membrane]
   Genes: EPT1 [YHR123W]

1563. phosphatidylcholine (1-16:0, 2-16:1) [endoplasmic reticulum membrane] SLIME rxn
   phosphatidylcholine (1-16:0, 2-16:1) [endoplasmic reticulum membrane] -> 0.732035 phosphatidylcholine backbone [endoplasmic reticulum membrane] + 0.256429 C16:0 chain [cytoplasm] + 0.254413 C16:1 chain [cytoplasm]

1564. phosphatidylcholine transport, ER membrane-cytoplasm
   phosphatidylcholine backbone [endoplasmic reticulum membrane] -> phosphatidylcholine backbone [cytoplasm]

1565. phosphatidylcholine transport, ER membrane-cytoplasm (reversible)
   phosphatidylcholine backbone [cytoplasm] -> phosphatidylcholine backbone [endoplasmic reticulum membrane]

1566. phosphatidylcholine (1-16:0, 2-16:1) transport, ER membrane-lipid particle
   phosphatidylcholine (1-16:0, 2-16:1) [endoplasmic reticulum membrane] -> phosphatidylcholine (1-16:0, 2-16:1) [lipid particle]

1567. phosphatidylcholine (1-16:0, 2-16:1) transport, ER membrane-lipid particle (reversible)
   phosphatidylcholine (1-16:0, 2-16:1) [lipid particle] -> phosphatidylcholine (1-16:0, 2-16:1) [endoplasmic reticulum membrane]

1568. phosphatidylcholine (1-16:0, 2-16:1) transport, ER membrane-mitochondrial membrane
   phosphatidylcholine (1-16:0, 2-16:1) [endoplasmic reticulum membrane] -> phosphatidylcholine (1-16:0, 2-16:1) [mitochondrial membrane]

1569. phosphatidylcholine (1-16:0, 2-16:1) transport, ER membrane-mitochondrial membrane (reversible)
   phosphatidylcholine (1-16:0, 2-16:1) [mitochondrial membrane] -> phosphatidylcholine (1-16:0, 2-16:1) [endoplasmic reticulum membrane]

1570. phosphatidylcholine (1-16:0, 2-16:1) transport, ER membrane-cell envelope
   phosphatidylcholine (1-16:0, 2-16:1) [endoplasmic reticulum membrane] -> phosphatidylcholine (1-16:0, 2-16:1) [cell envelope]

1571. phosphatidylcholine (1-16:0, 2-16:1) transport, ER membrane-cell envelope (reversible)
   phosphatidylcholine (1-16:0, 2-16:1) [cell envelope] -> phosphatidylcholine (1-16:0, 2-16:1) [endoplasmic reticulum membrane]

1572. cholinephosphotransferase (1-16:0, 2-16:1), ER membrane (No2)
   pmet_r_2528 [endoplasmic reticulum membrane] + 0.995619 prot_P17898 [cytoplasm] -> H+ [endoplasmic reticulum membrane] + CMP [endoplasmic reticulum membrane] + phosphatidylcholine (1-16:0, 2-16:1) [endoplasmic reticulum membrane]
   Genes: CPT1 [YNL130C]

1573. cholinephosphotransferase (1-16:1, 2-16:1), ER membrane (No1)
   0.00469755 prot_P22140 [cytoplasm] + pmet_r_2529 [endoplasmic reticulum membrane] -> H+ [endoplasmic reticulum membrane] + CMP [endoplasmic reticulum membrane] + phosphatidylcholine (1-16:1, 2-16:1) [endoplasmic reticulum membrane]
   Genes: EPT1 [YHR123W]

1574. phosphatidylcholine (1-16:1, 2-16:1) [endoplasmic reticulum membrane] SLIME rxn
   phosphatidylcholine (1-16:1, 2-16:1) [endoplasmic reticulum membrane] -> 0.730019 phosphatidylcholine backbone [endoplasmic reticulum membrane] + 0.508826 C16:1 chain [cytoplasm]

1575. phosphatidylcholine (1-16:1, 2-16:1) transport, ER membrane-lipid particle
   phosphatidylcholine (1-16:1, 2-16:1) [endoplasmic reticulum membrane] -> phosphatidylcholine (1-16:1, 2-16:1) [lipid particle]

1576. phosphatidylcholine (1-16:1, 2-16:1) transport, ER membrane-lipid particle (reversible)
   phosphatidylcholine (1-16:1, 2-16:1) [lipid particle] -> phosphatidylcholine (1-16:1, 2-16:1) [endoplasmic reticulum membrane]

1577. phosphatidylcholine (1-16:1, 2-16:1) transport, ER membrane-mitochondrial membrane
   phosphatidylcholine (1-16:1, 2-16:1) [endoplasmic reticulum membrane] -> phosphatidylcholine (1-16:1, 2-16:1) [mitochondrial membrane]

1578. phosphatidylcholine (1-16:1, 2-16:1) transport, ER membrane-mitochondrial membrane (reversible)
   phosphatidylcholine (1-16:1, 2-16:1) [mitochondrial membrane] -> phosphatidylcholine (1-16:1, 2-16:1) [endoplasmic reticulum membrane]

1579. phosphatidylcholine (1-16:1, 2-16:1) transport, ER membrane-cell envelope
   phosphatidylcholine (1-16:1, 2-16:1) [endoplasmic reticulum membrane] -> phosphatidylcholine (1-16:1, 2-16:1) [cell envelope]

1580. phosphatidylcholine (1-16:1, 2-16:1) transport, ER membrane-cell envelope (reversible)
   phosphatidylcholine (1-16:1, 2-16:1) [cell envelope] -> phosphatidylcholine (1-16:1, 2-16:1) [endoplasmic reticulum membrane]

1581. cholinephosphotransferase (1-16:1, 2-16:1), ER membrane (No2)
   0.995619 prot_P17898 [cytoplasm] + pmet_r_2529 [endoplasmic reticulum membrane] -> H+ [endoplasmic reticulum membrane] + CMP [endoplasmic reticulum membrane] + phosphatidylcholine (1-16:1, 2-16:1) [endoplasmic reticulum membrane]
   Genes: CPT1 [YNL130C]

1582. cholinephosphotransferase (1-18:0, 2-16:1), ER membrane (No1)
   0.00469755 prot_P22140 [cytoplasm] + pmet_r_2530 [endoplasmic reticulum membrane] -> H+ [endoplasmic reticulum membrane] + CMP [endoplasmic reticulum membrane] + phosphatidylcholine (1-18:0, 2-16:1) [endoplasmic reticulum membrane]
   Genes: EPT1 [YHR123W]

1583. phosphatidylcholine (1-18:0, 2-16:1) [endoplasmic reticulum membrane] SLIME rxn
   phosphatidylcholine (1-18:0, 2-16:1) [endoplasmic reticulum membrane] -> 0.744089 phosphatidylcholine backbone [endoplasmic reticulum membrane] + 0.254413 C16:1 chain [cytoplasm] + 0.284483 C18:0 chain [cytoplasm]

1584. phosphatidylcholine (1-18:0, 2-16:1) transport, ER membrane-lipid particle
   phosphatidylcholine (1-18:0, 2-16:1) [endoplasmic reticulum membrane] -> phosphatidylcholine (1-18:0, 2-16:1) [lipid particle]

1585. phosphatidylcholine (1-18:0, 2-16:1) transport, ER membrane-lipid particle (reversible)
   phosphatidylcholine (1-18:0, 2-16:1) [lipid particle] -> phosphatidylcholine (1-18:0, 2-16:1) [endoplasmic reticulum membrane]

1586. phosphatidylcholine (1-18:0, 2-16:1) transport, ER membrane-mitochondrial membrane
   phosphatidylcholine (1-18:0, 2-16:1) [endoplasmic reticulum membrane] -> phosphatidylcholine (1-18:0, 2-16:1) [mitochondrial membrane]

1587. phosphatidylcholine (1-18:0, 2-16:1) transport, ER membrane-mitochondrial membrane (reversible)
   phosphatidylcholine (1-18:0, 2-16:1) [mitochondrial membrane] -> phosphatidylcholine (1-18:0, 2-16:1) [endoplasmic reticulum membrane]

1588. phosphatidylcholine (1-18:0, 2-16:1) transport, ER membrane-cell envelope
   phosphatidylcholine (1-18:0, 2-16:1) [endoplasmic reticulum membrane] -> phosphatidylcholine (1-18:0, 2-16:1) [cell envelope]

1589. phosphatidylcholine (1-18:0, 2-16:1) transport, ER membrane-cell envelope (reversible)
   phosphatidylcholine (1-18:0, 2-16:1) [cell envelope] -> phosphatidylcholine (1-18:0, 2-16:1) [endoplasmic reticulum membrane]

1590. cholinephosphotransferase (1-18:0, 2-16:1), ER membrane (No2)
   0.995619 prot_P17898 [cytoplasm] + pmet_r_2530 [endoplasmic reticulum membrane] -> H+ [endoplasmic reticulum membrane] + CMP [endoplasmic reticulum membrane] + phosphatidylcholine (1-18:0, 2-16:1) [endoplasmic reticulum membrane]
   Genes: CPT1 [YNL130C]

1591. cholinephosphotransferase (1-18:1, 2-16:1), ER membrane (No1)
   0.00469755 prot_P22140 [cytoplasm] + pmet_r_2531 [endoplasmic reticulum membrane] -> H+ [endoplasmic reticulum membrane] + CMP [endoplasmic reticulum membrane] + phosphatidylcholine (1-18:1, 2-16:1) [endoplasmic reticulum membrane]
   Genes: EPT1 [YHR123W]

1592. phosphatidylcholine (1-18:1, 2-16:1) [endoplasmic reticulum membrane] SLIME rxn
   phosphatidylcholine (1-18:1, 2-16:1) [endoplasmic reticulum membrane] -> 0.742074 phosphatidylcholine backbone [endoplasmic reticulum membrane] + 0.254413 C16:1 chain [cytoplasm] + 0.282467 C18:1 chain [cytoplasm]

1593. phosphatidylcholine (1-18:1, 2-16:1) transport, ER membrane-lipid particle
   phosphatidylcholine (1-18:1, 2-16:1) [endoplasmic reticulum membrane] -> phosphatidylcholine (1-18:1, 2-16:1) [lipid particle]

1594. phosphatidylcholine (1-18:1, 2-16:1) transport, ER membrane-lipid particle (reversible)
   phosphatidylcholine (1-18:1, 2-16:1) [lipid particle] -> phosphatidylcholine (1-18:1, 2-16:1) [endoplasmic reticulum membrane]

1595. phosphatidylcholine (1-18:1, 2-16:1) transport, ER membrane-mitochondrial membrane
   phosphatidylcholine (1-18:1, 2-16:1) [endoplasmic reticulum membrane] -> phosphatidylcholine (1-18:1, 2-16:1) [mitochondrial membrane]

1596. phosphatidylcholine (1-18:1, 2-16:1) transport, ER membrane-mitochondrial membrane (reversible)
   phosphatidylcholine (1-18:1, 2-16:1) [mitochondrial membrane] -> phosphatidylcholine (1-18:1, 2-16:1) [endoplasmic reticulum membrane]

1597. phosphatidylcholine (1-18:1, 2-16:1) transport, ER membrane-cell envelope
   phosphatidylcholine (1-18:1, 2-16:1) [endoplasmic reticulum membrane] -> phosphatidylcholine (1-18:1, 2-16:1) [cell envelope]

1598. phosphatidylcholine (1-18:1, 2-16:1) transport, ER membrane-cell envelope (reversible)
   phosphatidylcholine (1-18:1, 2-16:1) [cell envelope] -> phosphatidylcholine (1-18:1, 2-16:1) [endoplasmic reticulum membrane]

1599. cholinephosphotransferase (1-18:1, 2-16:1), ER membrane (No2)
   0.995619 prot_P17898 [cytoplasm] + pmet_r_2531 [endoplasmic reticulum membrane] -> H+ [endoplasmic reticulum membrane] + CMP [endoplasmic reticulum membrane] + phosphatidylcholine (1-18:1, 2-16:1) [endoplasmic reticulum membrane]
   Genes: CPT1 [YNL130C]

1600. cholinephosphotransferase (1-16:0, 2-18:1), ER membrane (No1)
   0.00469755 prot_P22140 [cytoplasm] + pmet_r_2532 [endoplasmic reticulum membrane] -> H+ [endoplasmic reticulum membrane] + CMP [endoplasmic reticulum membrane] + phosphatidylcholine (1-16:0, 2-18:1) [endoplasmic reticulum membrane]
   Genes: EPT1 [YHR123W]

1601. phosphatidylcholine (1-16:0, 2-18:1) [endoplasmic reticulum membrane] SLIME rxn
   phosphatidylcholine (1-16:0, 2-18:1) [endoplasmic reticulum membrane] -> 0.760089 phosphatidylcholine backbone [endoplasmic reticulum membrane] + 0.256429 C16:0 chain [cytoplasm] + 0.282467 C18:1 chain [cytoplasm]

1602. phosphatidylcholine (1-16:0, 2-18:1) transport, ER membrane-lipid particle
   phosphatidylcholine (1-16:0, 2-18:1) [endoplasmic reticulum membrane] -> phosphatidylcholine (1-16:0, 2-18:1) [lipid particle]

1603. phosphatidylcholine (1-16:0, 2-18:1) transport, ER membrane-lipid particle (reversible)
   phosphatidylcholine (1-16:0, 2-18:1) [lipid particle] -> phosphatidylcholine (1-16:0, 2-18:1) [endoplasmic reticulum membrane]

1604. phosphatidylcholine (1-16:0, 2-18:1) transport, ER membrane-mitochondrial membrane
   phosphatidylcholine (1-16:0, 2-18:1) [endoplasmic reticulum membrane] -> phosphatidylcholine (1-16:0, 2-18:1) [mitochondrial membrane]

1605. phosphatidylcholine (1-16:0, 2-18:1) transport, ER membrane-mitochondrial membrane (reversible)
   phosphatidylcholine (1-16:0, 2-18:1) [mitochondrial membrane] -> phosphatidylcholine (1-16:0, 2-18:1) [endoplasmic reticulum membrane]

1606. phosphatidylcholine (1-16:0, 2-18:1) transport, ER membrane-cell envelope
   phosphatidylcholine (1-16:0, 2-18:1) [endoplasmic reticulum membrane] -> phosphatidylcholine (1-16:0, 2-18:1) [cell envelope]

1607. phosphatidylcholine (1-16:0, 2-18:1) transport, ER membrane-cell envelope (reversible)
   phosphatidylcholine (1-16:0, 2-18:1) [cell envelope] -> phosphatidylcholine (1-16:0, 2-18:1) [endoplasmic reticulum membrane]

1608. cholinephosphotransferase (1-16:0, 2-18:1), ER membrane (No2)
   0.995619 prot_P17898 [cytoplasm] + pmet_r_2532 [endoplasmic reticulum membrane] -> H+ [endoplasmic reticulum membrane] + CMP [endoplasmic reticulum membrane] + phosphatidylcholine (1-16:0, 2-18:1) [endoplasmic reticulum membrane]
   Genes: CPT1 [YNL130C]

1609. cholinephosphotransferase (1-16:1, 2-18:1), ER membrane (No1)
   0.00469755 prot_P22140 [cytoplasm] + pmet_r_2533 [endoplasmic reticulum membrane] -> H+ [endoplasmic reticulum membrane] + CMP [endoplasmic reticulum membrane] + phosphatidylcholine (1-16:1, 2-18:1) [endoplasmic reticulum membrane]
   Genes: EPT1 [YHR123W]

1610. phosphatidylcholine (1-16:1, 2-18:1) [endoplasmic reticulum membrane] SLIME rxn
   phosphatidylcholine (1-16:1, 2-18:1) [endoplasmic reticulum membrane] -> 0.758073 phosphatidylcholine backbone [endoplasmic reticulum membrane] + 0.254413 C16:1 chain [cytoplasm] + 0.282467 C18:1 chain [cytoplasm]

1611. phosphatidylcholine (1-16:1, 2-18:1) transport, ER membrane-lipid particle
   phosphatidylcholine (1-16:1, 2-18:1) [endoplasmic reticulum membrane] -> phosphatidylcholine (1-16:1, 2-18:1) [lipid particle]

1612. phosphatidylcholine (1-16:1, 2-18:1) transport, ER membrane-lipid particle (reversible)
   phosphatidylcholine (1-16:1, 2-18:1) [lipid particle] -> phosphatidylcholine (1-16:1, 2-18:1) [endoplasmic reticulum membrane]

1613. phosphatidylcholine (1-16:1, 2-18:1) transport, ER membrane-mitochondrial membrane
   phosphatidylcholine (1-16:1, 2-18:1) [endoplasmic reticulum membrane] -> phosphatidylcholine (1-16:1, 2-18:1) [mitochondrial membrane]

1614. phosphatidylcholine (1-16:1, 2-18:1) transport, ER membrane-mitochondrial membrane (reversible)
   phosphatidylcholine (1-16:1, 2-18:1) [mitochondrial membrane] -> phosphatidylcholine (1-16:1, 2-18:1) [endoplasmic reticulum membrane]

1615. phosphatidylcholine (1-16:1, 2-18:1) transport, ER membrane-cell envelope
   phosphatidylcholine (1-16:1, 2-18:1) [endoplasmic reticulum membrane] -> phosphatidylcholine (1-16:1, 2-18:1) [cell envelope]

1616. phosphatidylcholine (1-16:1, 2-18:1) transport, ER membrane-cell envelope (reversible)
   phosphatidylcholine (1-16:1, 2-18:1) [cell envelope] -> phosphatidylcholine (1-16:1, 2-18:1) [endoplasmic reticulum membrane]

1617. cholinephosphotransferase (1-16:1, 2-18:1), ER membrane (No2)
   0.995619 prot_P17898 [cytoplasm] + pmet_r_2533 [endoplasmic reticulum membrane] -> H+ [endoplasmic reticulum membrane] + CMP [endoplasmic reticulum membrane] + phosphatidylcholine (1-16:1, 2-18:1) [endoplasmic reticulum membrane]
   Genes: CPT1 [YNL130C]

1618. cholinephosphotransferase (1-18:0, 2-18:1), ER membrane (No1)
   0.00469755 prot_P22140 [cytoplasm] + pmet_r_2534 [endoplasmic reticulum membrane] -> H+ [endoplasmic reticulum membrane] + CMP [endoplasmic reticulum membrane] + phosphatidylcholine (1-18:0, 2-18:1) [endoplasmic reticulum membrane]
   Genes: EPT1 [YHR123W]

1619. phosphatidylcholine (1-18:0, 2-18:1) [endoplasmic reticulum membrane] SLIME rxn
   phosphatidylcholine (1-18:0, 2-18:1) [endoplasmic reticulum membrane] -> 0.772143 phosphatidylcholine backbone [endoplasmic reticulum membrane] + 0.284483 C18:0 chain [cytoplasm] + 0.282467 C18:1 chain [cytoplasm]

1620. phosphatidylcholine (1-18:0, 2-18:1) transport, ER membrane-lipid particle
   phosphatidylcholine (1-18:0, 2-18:1) [endoplasmic reticulum membrane] -> phosphatidylcholine (1-18:0, 2-18:1) [lipid particle]

1621. phosphatidylcholine (1-18:0, 2-18:1) transport, ER membrane-lipid particle (reversible)
   phosphatidylcholine (1-18:0, 2-18:1) [lipid particle] -> phosphatidylcholine (1-18:0, 2-18:1) [endoplasmic reticulum membrane]

1622. phosphatidylcholine (1-18:0, 2-18:1) transport, ER membrane-mitochondrial membrane
   phosphatidylcholine (1-18:0, 2-18:1) [endoplasmic reticulum membrane] -> phosphatidylcholine (1-18:0, 2-18:1) [mitochondrial membrane]

1623. phosphatidylcholine (1-18:0, 2-18:1) transport, ER membrane-mitochondrial membrane (reversible)
   phosphatidylcholine (1-18:0, 2-18:1) [mitochondrial membrane] -> phosphatidylcholine (1-18:0, 2-18:1) [endoplasmic reticulum membrane]

1624. phosphatidylcholine (1-18:0, 2-18:1) transport, ER membrane-cell envelope
   phosphatidylcholine (1-18:0, 2-18:1) [endoplasmic reticulum membrane] -> phosphatidylcholine (1-18:0, 2-18:1) [cell envelope]

1625. phosphatidylcholine (1-18:0, 2-18:1) transport, ER membrane-cell envelope (reversible)
   phosphatidylcholine (1-18:0, 2-18:1) [cell envelope] -> phosphatidylcholine (1-18:0, 2-18:1) [endoplasmic reticulum membrane]

1626. cholinephosphotransferase (1-18:0, 2-18:1), ER membrane (No2)
   0.995619 prot_P17898 [cytoplasm] + pmet_r_2534 [endoplasmic reticulum membrane] -> H+ [endoplasmic reticulum membrane] + CMP [endoplasmic reticulum membrane] + phosphatidylcholine (1-18:0, 2-18:1) [endoplasmic reticulum membrane]
   Genes: CPT1 [YNL130C]

1627. cholinephosphotransferase (1-18:1, 2-18:1), ER membrane (No1)
   0.00469755 prot_P22140 [cytoplasm] + pmet_r_2535 [endoplasmic reticulum membrane] -> H+ [endoplasmic reticulum membrane] + CMP [endoplasmic reticulum membrane] + phosphatidylcholine (1-18:1, 2-18:1) [endoplasmic reticulum membrane]
   Genes: EPT1 [YHR123W]

1628. phosphatidylcholine (1-18:1, 2-18:1) [endoplasmic reticulum membrane] SLIME rxn
   phosphatidylcholine (1-18:1, 2-18:1) [endoplasmic reticulum membrane] -> 0.770127 phosphatidylcholine backbone [endoplasmic reticulum membrane] + 0.564934 C18:1 chain [cytoplasm]

1629. phosphatidylcholine (1-18:1, 2-18:1) transport, ER membrane-lipid particle
   phosphatidylcholine (1-18:1, 2-18:1) [endoplasmic reticulum membrane] -> phosphatidylcholine (1-18:1, 2-18:1) [lipid particle]

1630. phosphatidylcholine (1-18:1, 2-18:1) transport, ER membrane-lipid particle (reversible)
   phosphatidylcholine (1-18:1, 2-18:1) [lipid particle] -> phosphatidylcholine (1-18:1, 2-18:1) [endoplasmic reticulum membrane]

1631. phosphatidylcholine (1-18:1, 2-18:1) transport, ER membrane-mitochondrial membrane
   phosphatidylcholine (1-18:1, 2-18:1) [endoplasmic reticulum membrane] -> phosphatidylcholine (1-18:1, 2-18:1) [mitochondrial membrane]

1632. phosphatidylcholine (1-18:1, 2-18:1) transport, ER membrane-mitochondrial membrane (reversible)
   phosphatidylcholine (1-18:1, 2-18:1) [mitochondrial membrane] -> phosphatidylcholine (1-18:1, 2-18:1) [endoplasmic reticulum membrane]

1633. phosphatidylcholine (1-18:1, 2-18:1) transport, ER membrane-cell envelope
   phosphatidylcholine (1-18:1, 2-18:1) [endoplasmic reticulum membrane] -> phosphatidylcholine (1-18:1, 2-18:1) [cell envelope]

1634. phosphatidylcholine (1-18:1, 2-18:1) transport, ER membrane-cell envelope (reversible)
   phosphatidylcholine (1-18:1, 2-18:1) [cell envelope] -> phosphatidylcholine (1-18:1, 2-18:1) [endoplasmic reticulum membrane]

1635. cholinephosphotransferase (1-18:1, 2-18:1), ER membrane (No2)
   0.995619 prot_P17898 [cytoplasm] + pmet_r_2535 [endoplasmic reticulum membrane] -> H+ [endoplasmic reticulum membrane] + CMP [endoplasmic reticulum membrane] + phosphatidylcholine (1-18:1, 2-18:1) [endoplasmic reticulum membrane]
   Genes: CPT1 [YNL130C]

1636. phosphatidylinositol 4-kinase (1-16:0, 2-16:1), cell envelope (No1)
   pmet_r_2820 [cell envelope] + 0.000100281 prot_P42951 [cytoplasm] -> H+ [cell envelope] + ADP [cell envelope] + 1-phosphatidyl-1D-myo-inositol 4-phosphate (1-16:0, 2-16:1) [cell envelope]
   Genes: LSB6 [YJL100W]

1637. 1-phosphatidyl-1D-myo-inositol 4-phosphate (1-16:0, 2-16:1) transport, cell envelope-cytoplasm
   1-phosphatidyl-1D-myo-inositol 4-phosphate (1-16:0, 2-16:1) [cell envelope] -> 1-phosphatidyl-1D-myo-inositol 4-phosphate (1-16:0, 2-16:1) [cytoplasm]

1638. 1-phosphatidyl-1D-myo-inositol 4-phosphate (1-16:0, 2-16:1) transport, cell envelope-cytoplasm (reversible)
   1-phosphatidyl-1D-myo-inositol 4-phosphate (1-16:0, 2-16:1) [cytoplasm] -> 1-phosphatidyl-1D-myo-inositol 4-phosphate (1-16:0, 2-16:1) [cell envelope]

1639. 1-phosphatidyl-1D-myo-inositol 4-phosphate (1-16:0, 2-16:1) transport, cell envelope-ER membrane
   1-phosphatidyl-1D-myo-inositol 4-phosphate (1-16:0, 2-16:1) [cell envelope] -> 1-phosphatidyl-1D-myo-inositol 4-phosphate (1-16:0, 2-16:1) [endoplasmic reticulum membrane]

1640. 1-phosphatidyl-1D-myo-inositol 4-phosphate (1-16:0, 2-16:1) transport, cell envelope-ER membrane (reversible)
   1-phosphatidyl-1D-myo-inositol 4-phosphate (1-16:0, 2-16:1) [endoplasmic reticulum membrane] -> 1-phosphatidyl-1D-myo-inositol 4-phosphate (1-16:0, 2-16:1) [cell envelope]

1641. phosphatidylinositol 4-kinase (1-16:0, 2-16:1), cell envelope (No2)
   pmet_r_2820 [cell envelope] + 0.000100281 prot_P37297 [cytoplasm] -> H+ [cell envelope] + ADP [cell envelope] + 1-phosphatidyl-1D-myo-inositol 4-phosphate (1-16:0, 2-16:1) [cell envelope]
   Genes: STT4 [YLR305C]

1642. phosphatidylinositol 4-kinase (1-16:1, 2-16:1), cell envelope (No1)
   0.000100281 prot_P42951 [cytoplasm] + pmet_r_2821 [cell envelope] -> H+ [cell envelope] + ADP [cell envelope] + 1-phosphatidyl-1D-myo-inositol 4-phosphate (1-16:1, 2-16:1) [cell envelope]
   Genes: LSB6 [YJL100W]

1643. 1-phosphatidyl-1D-myo-inositol 4-phosphate (1-16:1, 2-16:1) transport, cell envelope-cytoplasm
   1-phosphatidyl-1D-myo-inositol 4-phosphate (1-16:1, 2-16:1) [cell envelope] -> 1-phosphatidyl-1D-myo-inositol 4-phosphate (1-16:1, 2-16:1) [cytoplasm]

1644. 1-phosphatidyl-1D-myo-inositol 4-phosphate (1-16:1, 2-16:1) transport, cell envelope-cytoplasm (reversible)
   1-phosphatidyl-1D-myo-inositol 4-phosphate (1-16:1, 2-16:1) [cytoplasm] -> 1-phosphatidyl-1D-myo-inositol 4-phosphate (1-16:1, 2-16:1) [cell envelope]

1645. 1-phosphatidyl-1D-myo-inositol 4-phosphate (1-16:1, 2-16:1) transport, cell envelope-ER membrane
   1-phosphatidyl-1D-myo-inositol 4-phosphate (1-16:1, 2-16:1) [cell envelope] -> 1-phosphatidyl-1D-myo-inositol 4-phosphate (1-16:1, 2-16:1) [endoplasmic reticulum membrane]

1646. 1-phosphatidyl-1D-myo-inositol 4-phosphate (1-16:1, 2-16:1) transport, cell envelope-ER membrane (reversible)
   1-phosphatidyl-1D-myo-inositol 4-phosphate (1-16:1, 2-16:1) [endoplasmic reticulum membrane] -> 1-phosphatidyl-1D-myo-inositol 4-phosphate (1-16:1, 2-16:1) [cell envelope]

1647. phosphatidylinositol 4-kinase (1-16:1, 2-16:1), cell envelope (No2)
   0.000100281 prot_P37297 [cytoplasm] + pmet_r_2821 [cell envelope] -> H+ [cell envelope] + ADP [cell envelope] + 1-phosphatidyl-1D-myo-inositol 4-phosphate (1-16:1, 2-16:1) [cell envelope]
   Genes: STT4 [YLR305C]

1648. phosphatidylinositol 4-kinase (1-18:0, 2-16:1), cell envelope (No1)
   0.000100281 prot_P42951 [cytoplasm] + pmet_r_2822 [cell envelope] -> H+ [cell envelope] + ADP [cell envelope] + 1-phosphatidyl-1D-myo-inositol 4-phosphate (1-18:0, 2-16:1) [cell envelope]
   Genes: LSB6 [YJL100W]

1649. 1-phosphatidyl-1D-myo-inositol 4-phosphate (1-18:0, 2-16:1) transport, cell envelope-cytoplasm
   1-phosphatidyl-1D-myo-inositol 4-phosphate (1-18:0, 2-16:1) [cell envelope] -> 1-phosphatidyl-1D-myo-inositol 4-phosphate (1-18:0, 2-16:1) [cytoplasm]

1650. 1-phosphatidyl-1D-myo-inositol 4-phosphate (1-18:0, 2-16:1) transport, cell envelope-cytoplasm (reversible)
   1-phosphatidyl-1D-myo-inositol 4-phosphate (1-18:0, 2-16:1) [cytoplasm] -> 1-phosphatidyl-1D-myo-inositol 4-phosphate (1-18:0, 2-16:1) [cell envelope]

1651. 1-phosphatidyl-1D-myo-inositol 4-phosphate (1-18:0, 2-16:1) transport, cell envelope-ER membrane
   1-phosphatidyl-1D-myo-inositol 4-phosphate (1-18:0, 2-16:1) [cell envelope] -> 1-phosphatidyl-1D-myo-inositol 4-phosphate (1-18:0, 2-16:1) [endoplasmic reticulum membrane]

1652. 1-phosphatidyl-1D-myo-inositol 4-phosphate (1-18:0, 2-16:1) transport, cell envelope-ER membrane (reversible)
   1-phosphatidyl-1D-myo-inositol 4-phosphate (1-18:0, 2-16:1) [endoplasmic reticulum membrane] -> 1-phosphatidyl-1D-myo-inositol 4-phosphate (1-18:0, 2-16:1) [cell envelope]

1653. phosphatidylinositol 4-kinase (1-18:0, 2-16:1), cell envelope (No2)
   0.000100281 prot_P37297 [cytoplasm] + pmet_r_2822 [cell envelope] -> H+ [cell envelope] + ADP [cell envelope] + 1-phosphatidyl-1D-myo-inositol 4-phosphate (1-18:0, 2-16:1) [cell envelope]
   Genes: STT4 [YLR305C]

1654. phosphatidylinositol 4-kinase (1-18:1, 2-16:1), cell envelope (No1)
   0.000100281 prot_P42951 [cytoplasm] + pmet_r_2823 [cell envelope] -> H+ [cell envelope] + ADP [cell envelope] + 1-phosphatidyl-1D-myo-inositol 4-phosphate (1-18:1, 2-16:1) [cell envelope]
   Genes: LSB6 [YJL100W]

1655. 1-phosphatidyl-1D-myo-inositol 4-phosphate (1-18:1, 2-16:1) transport, cell envelope-cytoplasm
   1-phosphatidyl-1D-myo-inositol 4-phosphate (1-18:1, 2-16:1) [cell envelope] -> 1-phosphatidyl-1D-myo-inositol 4-phosphate (1-18:1, 2-16:1) [cytoplasm]

1656. 1-phosphatidyl-1D-myo-inositol 4-phosphate (1-18:1, 2-16:1) transport, cell envelope-cytoplasm (reversible)
   1-phosphatidyl-1D-myo-inositol 4-phosphate (1-18:1, 2-16:1) [cytoplasm] -> 1-phosphatidyl-1D-myo-inositol 4-phosphate (1-18:1, 2-16:1) [cell envelope]

1657. 1-phosphatidyl-1D-myo-inositol 4-phosphate (1-18:1, 2-16:1) transport, cell envelope-ER membrane
   1-phosphatidyl-1D-myo-inositol 4-phosphate (1-18:1, 2-16:1) [cell envelope] -> 1-phosphatidyl-1D-myo-inositol 4-phosphate (1-18:1, 2-16:1) [endoplasmic reticulum membrane]

1658. 1-phosphatidyl-1D-myo-inositol 4-phosphate (1-18:1, 2-16:1) transport, cell envelope-ER membrane (reversible)
   1-phosphatidyl-1D-myo-inositol 4-phosphate (1-18:1, 2-16:1) [endoplasmic reticulum membrane] -> 1-phosphatidyl-1D-myo-inositol 4-phosphate (1-18:1, 2-16:1) [cell envelope]

1659. phosphatidylinositol 4-kinase (1-18:1, 2-16:1), cell envelope (No2)
   0.000100281 prot_P37297 [cytoplasm] + pmet_r_2823 [cell envelope] -> H+ [cell envelope] + ADP [cell envelope] + 1-phosphatidyl-1D-myo-inositol 4-phosphate (1-18:1, 2-16:1) [cell envelope]
   Genes: STT4 [YLR305C]

1660. phosphatidylinositol 4-kinase (1-16:0, 2-18:1), cell envelope (No1)
   0.000100281 prot_P42951 [cytoplasm] + pmet_r_2824 [cell envelope] -> H+ [cell envelope] + ADP [cell envelope] + 1-phosphatidyl-1D-myo-inositol 4-phosphate (1-16:0, 2-18:1) [cell envelope]
   Genes: LSB6 [YJL100W]

1661. 1-phosphatidyl-1D-myo-inositol 4-phosphate (1-16:0, 2-18:1) transport, cell envelope-cytoplasm
   1-phosphatidyl-1D-myo-inositol 4-phosphate (1-16:0, 2-18:1) [cell envelope] -> 1-phosphatidyl-1D-myo-inositol 4-phosphate (1-16:0, 2-18:1) [cytoplasm]

1662. 1-phosphatidyl-1D-myo-inositol 4-phosphate (1-16:0, 2-18:1) transport, cell envelope-cytoplasm (reversible)
   1-phosphatidyl-1D-myo-inositol 4-phosphate (1-16:0, 2-18:1) [cytoplasm] -> 1-phosphatidyl-1D-myo-inositol 4-phosphate (1-16:0, 2-18:1) [cell envelope]

1663. 1-phosphatidyl-1D-myo-inositol 4-phosphate (1-16:0, 2-18:1) transport, cell envelope-ER membrane
   1-phosphatidyl-1D-myo-inositol 4-phosphate (1-16:0, 2-18:1) [cell envelope] -> 1-phosphatidyl-1D-myo-inositol 4-phosphate (1-16:0, 2-18:1) [endoplasmic reticulum membrane]

1664. 1-phosphatidyl-1D-myo-inositol 4-phosphate (1-16:0, 2-18:1) transport, cell envelope-ER membrane (reversible)
   1-phosphatidyl-1D-myo-inositol 4-phosphate (1-16:0, 2-18:1) [endoplasmic reticulum membrane] -> 1-phosphatidyl-1D-myo-inositol 4-phosphate (1-16:0, 2-18:1) [cell envelope]

1665. phosphatidylinositol 4-kinase (1-16:0, 2-18:1), cell envelope (No2)
   0.000100281 prot_P37297 [cytoplasm] + pmet_r_2824 [cell envelope] -> H+ [cell envelope] + ADP [cell envelope] + 1-phosphatidyl-1D-myo-inositol 4-phosphate (1-16:0, 2-18:1) [cell envelope]
   Genes: STT4 [YLR305C]

1666. phosphatidylinositol 4-kinase (1-16:1, 2-18:1), cell envelope (No1)
   0.000100281 prot_P42951 [cytoplasm] + pmet_r_2825 [cell envelope] -> H+ [cell envelope] + ADP [cell envelope] + 1-phosphatidyl-1D-myo-inositol 4-phosphate (1-16:1, 2-18:1) [cell envelope]
   Genes: LSB6 [YJL100W]

1667. 1-phosphatidyl-1D-myo-inositol 4-phosphate (1-16:1, 2-18:1) transport, cell envelope-cytoplasm
   1-phosphatidyl-1D-myo-inositol 4-phosphate (1-16:1, 2-18:1) [cell envelope] -> 1-phosphatidyl-1D-myo-inositol 4-phosphate (1-16:1, 2-18:1) [cytoplasm]

1668. 1-phosphatidyl-1D-myo-inositol 4-phosphate (1-16:1, 2-18:1) transport, cell envelope-cytoplasm (reversible)
   1-phosphatidyl-1D-myo-inositol 4-phosphate (1-16:1, 2-18:1) [cytoplasm] -> 1-phosphatidyl-1D-myo-inositol 4-phosphate (1-16:1, 2-18:1) [cell envelope]

1669. 1-phosphatidyl-1D-myo-inositol 4-phosphate (1-16:1, 2-18:1) transport, cell envelope-ER membrane
   1-phosphatidyl-1D-myo-inositol 4-phosphate (1-16:1, 2-18:1) [cell envelope] -> 1-phosphatidyl-1D-myo-inositol 4-phosphate (1-16:1, 2-18:1) [endoplasmic reticulum membrane]

1670. 1-phosphatidyl-1D-myo-inositol 4-phosphate (1-16:1, 2-18:1) transport, cell envelope-ER membrane (reversible)
   1-phosphatidyl-1D-myo-inositol 4-phosphate (1-16:1, 2-18:1) [endoplasmic reticulum membrane] -> 1-phosphatidyl-1D-myo-inositol 4-phosphate (1-16:1, 2-18:1) [cell envelope]

1671. phosphatidylinositol 4-kinase (1-16:1, 2-18:1), cell envelope (No2)
   0.000100281 prot_P37297 [cytoplasm] + pmet_r_2825 [cell envelope] -> H+ [cell envelope] + ADP [cell envelope] + 1-phosphatidyl-1D-myo-inositol 4-phosphate (1-16:1, 2-18:1) [cell envelope]
   Genes: STT4 [YLR305C]

1672. phosphatidylinositol 4-kinase (1-18:0, 2-18:1), cell envelope (No1)
   0.000100281 prot_P42951 [cytoplasm] + pmet_r_2826 [cell envelope] -> H+ [cell envelope] + ADP [cell envelope] + 1-phosphatidyl-1D-myo-inositol 4-phosphate (1-18:0, 2-18:1) [cell envelope]
   Genes: LSB6 [YJL100W]

1673. 1-phosphatidyl-1D-myo-inositol 4-phosphate (1-18:0, 2-18:1) transport, cell envelope-cytoplasm
   1-phosphatidyl-1D-myo-inositol 4-phosphate (1-18:0, 2-18:1) [cell envelope] -> 1-phosphatidyl-1D-myo-inositol 4-phosphate (1-18:0, 2-18:1) [cytoplasm]

1674. 1-phosphatidyl-1D-myo-inositol 4-phosphate (1-18:0, 2-18:1) transport, cell envelope-cytoplasm (reversible)
   1-phosphatidyl-1D-myo-inositol 4-phosphate (1-18:0, 2-18:1) [cytoplasm] -> 1-phosphatidyl-1D-myo-inositol 4-phosphate (1-18:0, 2-18:1) [cell envelope]

1675. 1-phosphatidyl-1D-myo-inositol 4-phosphate (1-18:0, 2-18:1) transport, cell envelope-ER membrane
   1-phosphatidyl-1D-myo-inositol 4-phosphate (1-18:0, 2-18:1) [cell envelope] -> 1-phosphatidyl-1D-myo-inositol 4-phosphate (1-18:0, 2-18:1) [endoplasmic reticulum membrane]

1676. 1-phosphatidyl-1D-myo-inositol 4-phosphate (1-18:0, 2-18:1) transport, cell envelope-ER membrane (reversible)
   1-phosphatidyl-1D-myo-inositol 4-phosphate (1-18:0, 2-18:1) [endoplasmic reticulum membrane] -> 1-phosphatidyl-1D-myo-inositol 4-phosphate (1-18:0, 2-18:1) [cell envelope]

1677. phosphatidylinositol 4-kinase (1-18:0, 2-18:1), cell envelope (No2)
   0.000100281 prot_P37297 [cytoplasm] + pmet_r_2826 [cell envelope] -> H+ [cell envelope] + ADP [cell envelope] + 1-phosphatidyl-1D-myo-inositol 4-phosphate (1-18:0, 2-18:1) [cell envelope]
   Genes: STT4 [YLR305C]

1678. phosphatidylinositol 4-kinase (1-18:1, 2-18:1), cell envelope (No1)
   0.000100281 prot_P42951 [cytoplasm] + pmet_r_2827 [cell envelope] -> H+ [cell envelope] + ADP [cell envelope] + 1-phosphatidyl-1D-myo-inositol 4-phosphate (1-18:1, 2-18:1) [cell envelope]
   Genes: LSB6 [YJL100W]

1679. 1-phosphatidyl-1D-myo-inositol 4-phosphate (1-18:1, 2-18:1) transport, cell envelope-cytoplasm
   1-phosphatidyl-1D-myo-inositol 4-phosphate (1-18:1, 2-18:1) [cell envelope] -> 1-phosphatidyl-1D-myo-inositol 4-phosphate (1-18:1, 2-18:1) [cytoplasm]

1680. 1-phosphatidyl-1D-myo-inositol 4-phosphate (1-18:1, 2-18:1) transport, cell envelope-cytoplasm (reversible)
   1-phosphatidyl-1D-myo-inositol 4-phosphate (1-18:1, 2-18:1) [cytoplasm] -> 1-phosphatidyl-1D-myo-inositol 4-phosphate (1-18:1, 2-18:1) [cell envelope]

1681. 1-phosphatidyl-1D-myo-inositol 4-phosphate (1-18:1, 2-18:1) transport, cell envelope-ER membrane
   1-phosphatidyl-1D-myo-inositol 4-phosphate (1-18:1, 2-18:1) [cell envelope] -> 1-phosphatidyl-1D-myo-inositol 4-phosphate (1-18:1, 2-18:1) [endoplasmic reticulum membrane]

1682. 1-phosphatidyl-1D-myo-inositol 4-phosphate (1-18:1, 2-18:1) transport, cell envelope-ER membrane (reversible)
   1-phosphatidyl-1D-myo-inositol 4-phosphate (1-18:1, 2-18:1) [endoplasmic reticulum membrane] -> 1-phosphatidyl-1D-myo-inositol 4-phosphate (1-18:1, 2-18:1) [cell envelope]

1683. phosphatidylinositol 4-kinase (1-18:1, 2-18:1), cell envelope (No2)
   0.000100281 prot_P37297 [cytoplasm] + pmet_r_2827 [cell envelope] -> H+ [cell envelope] + ADP [cell envelope] + 1-phosphatidyl-1D-myo-inositol 4-phosphate (1-18:1, 2-18:1) [cell envelope]
   Genes: STT4 [YLR305C]

1684. PE phospholipase B (1-16:0, 2-16:1), cell envelope (No1)
   pmet_r_3046 [cell envelope] + 2.61684e-07 prot_Q03674 [cytoplasm] -> H+ [cell envelope] + palmitoleate [cell envelope] + 1-acylglycerophosphoethanolamine (16:0) [cell envelope]
   Genes: PLB2 [YMR006C]

1685. palmitoleate transport, cell envelope-cytoplasm
   palmitoleate [cell envelope] -> palmitoleate [cytoplasm]

1686. fatty acid transport
   palmitoleate [cytoplasm] -> palmitoleate [peroxisome]

1687. fatty acid transport (reversible)
   palmitoleate [peroxisome] -> palmitoleate [cytoplasm]

1688. palmitoleate transport, cytoplasm-ER membrane
   palmitoleate [cytoplasm] -> palmitoleate [endoplasmic reticulum membrane]

1689. palmitoleate transport, cytoplasm-ER membrane (reversible)
   palmitoleate [endoplasmic reticulum membrane] -> palmitoleate [cytoplasm]

1690. hexadecenoate (n-C16:1) transport, cytoplasm-lipid particle
   palmitoleate [cytoplasm] -> palmitoleate [lipid particle]

1691. hexadecenoate (n-C16:1) transport, cytoplasm-lipid particle (reversible)
   palmitoleate [lipid particle] -> palmitoleate [cytoplasm]

1692. hexadecenoate (n-C16:1) transport (reversible)
   palmitoleate [cytoplasm] -> palmitoleate [extracellular]

1693. hexadecenoate (n-C16:1) transport
   palmitoleate [extracellular] -> palmitoleate [cytoplasm]

1694. palmitoleate transport, cell envelope-cytoplasm (reversible)
   palmitoleate [cytoplasm] -> palmitoleate [cell envelope]

1695. PE phospholipase B (1-16:0, 2-16:1), cell envelope (No2)
   2.61684e-07 prot_P39105 [cytoplasm] + pmet_r_3046 [cell envelope] -> H+ [cell envelope] + palmitoleate [cell envelope] + 1-acylglycerophosphoethanolamine (16:0) [cell envelope]
   Genes: PLB1 [YMR008C]

1696. PE phospholipase B (1-16:1, 2-16:1), cell envelope (No1)
   2.61684e-07 prot_Q03674 [cytoplasm] + pmet_r_3047 [cell envelope] -> H+ [cell envelope] + palmitoleate [cell envelope] + 1-acylglycerophosphoethanolamine (16:1) [cell envelope]
   Genes: PLB2 [YMR006C]

1697. PE phospholipase B (1-16:1, 2-16:1), cell envelope (No2)
   2.61684e-07 prot_P39105 [cytoplasm] + pmet_r_3047 [cell envelope] -> H+ [cell envelope] + palmitoleate [cell envelope] + 1-acylglycerophosphoethanolamine (16:1) [cell envelope]
   Genes: PLB1 [YMR008C]

1698. PE phospholipase B (1-18:0, 2-16:1), cell envelope (No1)
   2.61684e-07 prot_Q03674 [cytoplasm] + pmet_r_3048 [cell envelope] -> H+ [cell envelope] + palmitoleate [cell envelope] + 1-acylglycerophosphoethanolamine (18:0) [cell envelope]
   Genes: PLB2 [YMR006C]

1699. PE phospholipase B (1-18:0, 2-16:1), cell envelope (No2)
   2.61684e-07 prot_P39105 [cytoplasm] + pmet_r_3048 [cell envelope] -> H+ [cell envelope] + palmitoleate [cell envelope] + 1-acylglycerophosphoethanolamine (18:0) [cell envelope]
   Genes: PLB1 [YMR008C]

1700. PE phospholipase B (1-18:1, 2-16:1), cell envelope (No1)
   2.61684e-07 prot_Q03674 [cytoplasm] + pmet_r_3049 [cell envelope] -> H+ [cell envelope] + palmitoleate [cell envelope] + 1-acylglycerophosphoethanolamine (18:1) [cell envelope]
   Genes: PLB2 [YMR006C]

1701. PE phospholipase B (1-18:1, 2-16:1), cell envelope (No2)
   2.61684e-07 prot_P39105 [cytoplasm] + pmet_r_3049 [cell envelope] -> H+ [cell envelope] + palmitoleate [cell envelope] + 1-acylglycerophosphoethanolamine (18:1) [cell envelope]
   Genes: PLB1 [YMR008C]

1702. PE phospholipase B (1-16:0, 2-18:1), cell envelope (No1)
   2.61684e-07 prot_Q03674 [cytoplasm] + pmet_r_3050 [cell envelope] -> H+ [cell envelope] + oleate [cell envelope] + 1-acylglycerophosphoethanolamine (16:0) [cell envelope]
   Genes: PLB2 [YMR006C]

1703. oleate transport, cell envelope-cytoplasm
   oleate [cell envelope] -> oleate [cytoplasm]

1704. octadecenoate (n-C18:1) transport, cytoplasm-peroxisome
   oleate [cytoplasm] -> oleate [peroxisome]

1705. octadecenoate (n-C18:1) transport, cytoplasm-peroxisome (reversible)
   oleate [peroxisome] -> oleate [cytoplasm]

1706. oleate transport, cytoplasm-ER membrane
   oleate [cytoplasm] -> oleate [endoplasmic reticulum membrane]

1707. oleate transport, cytoplasm-ER membrane (reversible)
   oleate [endoplasmic reticulum membrane] -> oleate [cytoplasm]

1708. octadecenoate (n-C18:1) transport, cytoplasm-lipid particle
   oleate [cytoplasm] -> oleate [lipid particle]

Subsystem: Transport